L-glutamate degradation II in an organism or community that the file does not name
Subsystem of filtered-Reactions.tbl (DriesClose/Validation-PaRMMoSaHN), a genome-scale metabolic model of an organism or community that the file does not name. It holds 7 reactions and 3 genes.

reaction | equation | compartment | EC | gene rule | PMID
rxn00260_c0: L-Aspartate:2-oxoglutarate aminotransferase | 2-Oxoglutarate + L-Aspartate <-> L-Glutamate + Oxaloacetate | cytosol | 2.6.1.1 | MAHDIM_00625 or MAHDIM_01400 or MAHDIM_10410 | -
rxn00493_c0: L-Phenylalanine:2-oxoglutarate aminotransferase | 2-Oxoglutarate + L-Phenylalanine <-> L-Glutamate + Phenylpyruvate | cytosol | 2.6.1.1, 2.6.1.57, 2.6.1.27 | MAHDIM_00625 or MAHDIM_01400 or MAHDIM_10410 | -
rxn00527_c0: L-Tyrosine:2-oxoglutarate aminotransferase | 2-Oxoglutarate + L-Tyrosine <-> L-Glutamate + p-hydroxyphenylpyruvate | cytosol | 2.6.1.1 | MAHDIM_00625 or MAHDIM_01400 or MAHDIM_10410 | -
rxn00647_c0: L-Cysteine:2-oxoglutarate aminotransferase | 2-Oxoglutarate + L-Cysteine <-> L-Glutamate + Mercaptopyruvate | cytosol | 2.6.1.1 | MAHDIM_00625 or MAHDIM_01400 or MAHDIM_10410 | -
rxn01757_c0: L-Cysteate:2-oxoglutarate aminotransferase | 2-Oxoglutarate + L-Cysteate <-> L-Glutamate + 3-Sulfopyruvate | cytosol | 2.6.1.1 | MAHDIM_00625 or MAHDIM_01400 or MAHDIM_10410 | -
rxn01906_c0: 3-Sulfino-L-alanine:2-oxoglutarate aminotransferase | 2-Oxoglutarate + 3-Sulfinoalanine <-> L-Glutamate + 3-Sulfinopyruvate | cytosol | 2.6.1.1 | MAHDIM_00625 or MAHDIM_01400 or MAHDIM_10410 | -
rxn15507_c0: L-erythro-4-Hydroxyglutamate:2-oxoglutarate aminotransferase | 2-Oxoglutarate + (2S,4R)-2-amino-4-hydroxypentanedioate <-> L-Glutamate + (2R)-2-hydroxy-4-oxopentanedioate | cytosol | 2.6.1.1 | MAHDIM_00625 or MAHDIM_01400 or MAHDIM_10410 | -

Genes: MAHDIM_00625, MAHDIM_01400, MAHDIM_10410